lista-GEM (LabFisUFV/lista-GEM): Sulfur metabolism
Organism: an organism or community that the file does not name
12 reactions and 21 genes.
The model file names no subsystems; reactions are grouped by the subsystem or pathway that their identifiers have in BiGG, VMH, KEGG or MetaCyc, so a group may be only a fragment of its pathway.

reaction | equation | compartment | EC | gene rule | PMID
O-acetylhomoserine (thiol)-lyase | methanethiol + O-acetyl-L-homoserine -> acetate + H+ + L-methionine | cytoplasm | 2.5.1.47, 2.5.1.49 | ODQ74956.1 | -
sulfate adenylyltransferase | ATP + H+ + sulphate -> 5'-adenylyl sulfate + diphosphate | cytoplasm | 2.7.7.4 | ODQ75936.1 or ODQ75937.1 | -
adenylyl-sulfate kinase | 5'-adenylyl sulfate + ATP -> 3'-phospho-5'-adenylyl sulfate + ADP + H+ | cytoplasm | 2.7.1.25 | ODQ75936.1 or ODQ75937.1 | -
3'-Phospho-5'-adenylyl sulfate 3'-phosphohydrolase | 3'-phospho-5'-adenylyl sulfate + H2O -> 5'-adenylyl sulfate + phosphate | cytoplasm | 3.1.3.7 | ODQ76681.1 | -
phosphoadenylyl-sulfate reductase (thioredoxin) | 3'-phospho-5'-adenylyl sulfate + TRX1 -> adenosine 3',5'-bismonophosphate + 2 H+ + sulphite + TRX1 disulphide | cytoplasm | 1.8.4.8 | ODQ73640.1 and ODQ75938.1 | -
3',5'-bisphosphate nucleotidase | adenosine 3',5'-bismonophosphate + H2O -> AMP + phosphate | cytoplasm | 3.1.3.7 | ODQ76681.1 | -
sulfite reductase (NADPH2) | 5 H+ + 3 NADPH + sulphite -> 3 H2O + hydrogen sulfide + 3 NADP(+) | cytoplasm | 1.8.1.2 | ODQ75728.1 and ODQ73223.1 | -
cysteine synthase | hydrogen sulfide + O-acetyl-L-serine -> acetate + H+ + L-cysteine | cytoplasm | 2.5.1.47, 2.5.1.49 | ODQ74956.1 | -
cystathionine gamma-synthase | L-cysteine + O-acetyl-L-homoserine -> acetate + H+ + L-cystathionine | cytoplasm | 2.5.1.48 | ODQ73735.1 | -
O-acetylhomoserine (thiol)-lyase | hydrogen sulfide + O-acetyl-L-homoserine -> acetate + H+ + L-homocysteine | cytoplasm | 2.5.1.47, 2.5.1.49 | ODQ74956.1 | -
ubiquinol:ferricytochrome c reductase | 1.266 H+ [mitochondrion] + ubiquinol-6 [mitochondrion] + 2 ferricytochrome c [mitochondrion] -> 2.532 H+ [cytoplasm] + ubiquinone-6 [mitochondrion] + 2 ferrocytochrome c [mitochondrion] | several | 1.10.2.2 | - | -
ferrocytochrome-c:oxygen oxidoreductase | 1.266 H+ [mitochondrion] + 0.25 oxygen [mitochondrion] + ferrocytochrome c [mitochondrion] -> 0.633 H+ [cytoplasm] + 0.5 H2O [mitochondrion] + ferricytochrome c [mitochondrion] | several | 1.9.3.1 | COX1 and COX2 and COX3 and RHTO_00755 and RHTO_05208 and RHTO_04577 and RHTO_01605 and RHTO_03666 and RHTO_01854 and RHTO_06415 and RHTO_06298 and RHTO_04910 | -